Mergem of draft translated to metanetx (mergem v1.1.0) (natJimenez/eukaryo_methods): phytate degradation II
Organism: an organism or community that the file does not name
8 reactions and 1 gene.
The model file names no subsystems; reactions are grouped by the subsystem or pathway that their identifiers have in BiGG, VMH, KEGG or MetaCyc, so a group may be only a fragment of its pathway.

1. 6-phytase (MNXR145623)
   phytate + H2O → D-myo-inositol (1,2,3,4,5)-pentakisphosphate + phosphate  (cytosol)
   Genes: gp_EGW__ZERO____ONE____ONE____NINE____ZERO______FOUR____SIX______ONE__

2. myo-inositol-pentakisphosphate phosphohydrolase (MNXR121931)
   D-myo-inositol (1,2,3,4,5)-pentakisphosphate + H2O → D-myo-inositol (1,2,3,4) tetrakisphosphate + phosphate  (cytosol)
   Genes: gp_EGW__ZERO____ONE____ONE____NINE____ZERO______FOUR____SIX______ONE__

3. myo-inositol-tetrakisphosphate phosphohydrolase (MNXR121932)
   D-myo-inositol (1,2,3,4) tetrakisphosphate + H2O → D-myo-inositol (1,2,3) trisphosphate + phosphate  (cytosol)
   Genes: gp_EGW__ZERO____ONE____ONE____NINE____ZERO______FOUR____SIX______ONE__

4. myo-inositol-triphosphate phosphohydrolase (MNXR121926)
   H2O + D-myo-inositol (1,2,3) trisphosphate → D-myo-inositol (1,2) bisphosphate + phosphate  (cytosol)
   Genes: gp_EGW__ZERO____ONE____ONE____NINE____ZERO______FOUR____SIX______ONE__

5. myo-inositol-biphosphate phosphohydrolase (MNXR121922)
   D-myo-inositol (1,2) bisphosphate + H2O → 1D-myo-inositol 2-monophosphate + phosphate  (cytosol)
   Genes: gp_EGW__ZERO____ONE____ONE____NINE____ZERO______FOUR____SIX______ONE__

6. myo-inositol-(1,2,3,4) tetrakisphosphate phosphohydrolase (MNXR121933)
   D-myo-inositol (1,2,3,4) tetrakisphosphate + H2O → phosphate + D-myo-inositol (2,3,4) trisphosphate  (cytosol)
   Genes: gp_EGW__ZERO____ONE____ONE____NINE____ZERO______FOUR____SIX______ONE__

7. myo-inositol-(2,3,4) triphosphate phosphohydrolase (MNXR121934)
   D-myo-inositol (2,3,4) trisphosphate + H2O → phosphate + D-myo-inositol (2,4) bisphosphate  (cytosol)
   Genes: gp_EGW__ZERO____ONE____ONE____NINE____ZERO______FOUR____SIX______ONE__

8. myo-inositol-(2,4) biphosphate phosphohydrolase (MNXR121935)
   D-myo-inositol (2,4) bisphosphate + H2O → 1D-myo-inositol 2-monophosphate + phosphate  (cytosol)
   Genes: gp_EGW__ZERO____ONE____ONE____NINE____ZERO______FOUR____SIX______ONE__